One subsystem of 119856.8 (emmamglass/Bacterial_Pathogens_GENRE_Database), a genome-scale metabolic model of Francisella tularensis subsp. tularensis: 8 reactions and 15 genes.
The model file names no subsystems; reactions are grouped by the subsystem or pathway that their identifiers have in BiGG, VMH, KEGG or MetaCyc, so a group may be only a fragment of its pathway.
Identifiers like ftd:AS84_761 are KEGG genes, often of other species, which seem to stand in for this genome's matching genes.

1. DAP-decarboxylase, EC 4.1.1.20
   meso-2,6-Diaminopimelate + H+ => CO2 + L-Lysine  (cytosol)
   Genes: ftd:AS84_761 or ftd:AS84_806 or ftd:AS84_969 or caer:CSV91_01285

2. N6-(L-1,3-Dicarboxypropyl)-L-Lysine:Nad+ Oxidoreductase (L-Lysine-Forming), EC 1.5.1.7
   Saccharopine + H2O + NAD <=> NADH + 2-Oxoglutarate + L-Lysine + H+  (cytosol)
   Genes: bxe:Bxe_A1992

3. 2-Aminoadipic Aminotransferase, EC 2.6.1.39
   2-Oxoglutarate + L-2-Aminoadipate <=> L-Glutamate + 2-Oxoadipate  (cytosol)
   Genes: otk:C6570_02750

4. Succinyl-Coa:2,3,4,5-Tetrahydropyridine-2,6-Dicarboxylate N-Succinyltransferase, EC 2.3.1.117
   tetrahydrodipicolinate + H2O + Succinyl-CoA <=> N-Succinyl-L-2-amino-6-oxopimelate + CoA  (cytosol)
   Genes: ftd:AS84_760

5. Udp-N-Acetylmuramoyl-L-Alanyl-D-Glutamate:(L)-Meso-2,6-Diaminoheptanedioate Gamma-Ligase (Adp-Forming), EC 6.3.2.13
   UDP-N-acetylmuramoyl-L-alanyl-D-glutamate + ATP + meso-2,6-Diaminopimelate => UDP-N-acetylmuramoyl-L-alanyl-D-gamma-glutamyl-meso-2-6-diaminopimelate + ADP + Phosphate + H+  (cytosol)
   Genes: bacq:DOE78_07700 or ftd:AS84_166 or mrm:A7982_03229 or smur:BWP33_05770

6. UDP-N-acetylmuramoyl-L-alanyl-D-glutamyl-meso-2,6-diaminopimeloyl-D-alanyl-D-alanine synthetase, EC 6.3.2.10, 6.3.2.15
   UDP-N-acetylmuramoyl-L-alanyl-D-gamma-glutamyl-meso-2-6-diaminopimelate + ATP + Ala-Ala <=> UDP-N-acetylmuramoyl-L-alanyl-D-glutamyl-6-carboxy-L-lysyl-D-alanyl- D-alanine + ADP + Phosphate + H+  (cytosol)
   Genes: ftd:AS84_164 or halk:CUU95_12670 or net:Neut_0908

7. (S)-2,3,4,5-tetrahydropyridine-2,6-dicarboxylate:NAD(P)+ oxidoreductase, EC 1.3.1.26
   NAD + tetrahydrodipicolinate <=> Dihydrodipicolinate + NADH + H+  (cytosol)
   Genes: ftd:AS84_758

8. (S)-2,3,4,5-tetrahydropyridine-2,6-dicarboxylate:NAD(P)+ oxidoreductase, EC 1.3.1.26
   NADP + tetrahydrodipicolinate <=> NADPH + H+ + Dihydrodipicolinate  (cytosol)
   Genes: ftd:AS84_758

Subsystem: Lysine biosynthesis